Peptidoglycan biosynthesis in Methylocystis bryophila
Subsystem of mbry_add_from_modelseed_3_2 (xinlia/BuildGEM), a genome-scale metabolic model of Methylocystis bryophila. It holds 7 reactions.
The model file names no subsystems; reactions are grouped by the subsystem or pathway that their identifiers have in BiGG, VMH, KEGG or MetaCyc, so a group may be only a fragment of its pathway.

- Bactoprenyl diphosphate + H2O => Undecaprenylphosphate + Phosphate + 2 H+ in the cytosol. Undecaprenyl-diphosphate phosphohydrolase (EC 3.6.1.27), no gene assigned.
- UDPMurAc(oyl-L-Ala-D-gamma-Glu-L-Lys-D-Ala-D-Ala) + Undecaprenylphosphate => UMP + MurAc(oyl-L-Ala-D-gamma-Glu-L-Lys-D-Ala-D-Ala)-diphospho- undecaprenol in the cytosol. UDPMurAc(oyl-L-Ala-D-gamma-Glu-L-Lys-D-Ala-D-Ala):undecaprenyl-phosphate phospho-N-acetylmuramoyl-pentapeptide-transferase (EC 2.7.8.13), no gene assigned.
- MurAc(oyl-L-Ala-D-gamma-Glu-L-Lys-D-Ala-D-Ala)-diphospho- undecaprenol + UDP-N-acetylglucosamine => Undecaprenyl-diphospho-N-acetylmuramoyl-(N-acetylglucosamine)-L-alanyl-gamma-D-glutamyl-L-lysyl-D-alanyl-D-alanine + UDP in the cytosol. UDP-N-acetyl-D-glucosamine:N-acetyl-alpha-D-muramyl(oyl-L-Ala-gamma-D-Glu-L-Lys-D-Ala-D-Ala)-diphosphoundecaprenol 4-beta-N-acetylglucosaminlytransferase (EC 2.4.1.227), no gene assigned.
- L-Alanyl-tRNA + Undecaprenyl-diphospho-N-acetylmuramoyl-(N-acetylglucosamine)-L-alanyl-gamma-D-glutamyl-L-lysyl-D-alanyl-D-alanine => tRNA(Ala) + Undecaprenyl-diphospho-N-acetylmuramoyl-(N-acetylglucosamine)-L-alanyl-gamma-D-glutamyl-L-lysyl-(L-alanyl)-D-alanyl-D-alanine + H+ in the cytosol. L-alanyl-tRNA:undecaprenyl-diphospho-N-acetylmuramoyl-(N-acetylglucosamine)-L-alanyl-gamma-D-glutamyl-L-lysyl-D-alanyl-D-alanine N6-alanyltransferase (EC 2.3.2.10), no gene assigned.
- Undecaprenylphosphate + UDP-N-acetylmuramoyl-L-alanyl-D-glutamyl-6-carboxy-L-lysyl-D-alanyl- D-alanine => Undecaprenyl-diphospho-N-acetylmuramoyl-L-alanyl-D-glutamyl-meso-2-6-diaminopimeloyl-D-alanyl-D-alanine + UMP in the cytosol. UDP-N-acetylmuramoyl-L-alanyl-gamma-D-glutamyl-meso-2,6-diaminopimeloyl-D-alanyl-D-alanine:undecaprenyl-phosphate phospho-N-acetylmuramoyl-pentapeptide-transferase (EC 2.7.8.13), no gene assigned.
- UDP-N-acetylglucosamine + Undecaprenyl-diphospho-N-acetylmuramoyl-L-alanyl-D-glutamyl-meso-2-6-diaminopimeloyl-D-alanyl-D-alanine => Undecaprenyl-diphospho-N-acetylmuramoyl--N-acetylglucosamine-L-ala-D-glu-meso-2-6-diaminopimeloyl-D-ala-D-ala + UDP in the cytosol. UDP-N-acetyl-D-glucosamine:undecaprenyl-diphospho-N-acetylmuramoyl-L-alanyl-gamma-D-glutamyl-meso-2,6-diaminopimeloyl-D-alanyl-D-alanine 4-beta-N-acetylglucosaminlytransferase (EC 2.4.1.227), no gene assigned.
- UDP-N-acetylmuramoyl-L-alanyl-D-glutamyl-L-lysine + ATP + Ala-Ala => UDP-N-acetylmuramoyl-L-alanyl-D-glutamyl-L-lysyl-D-alanyl-D-alanine + ADP + Phosphate + H+ in the cytosol. UDP-N-acetylmuramoyl-L-alanyl-D-glutamyl-L-lysine:alanyl-D-alanine ligase (ADP-forming) (EC 6.3.2.10), no gene assigned.